AGORA 1.03 Bacteroides finegoldii DSM 17565: Galactose metabolism
Organism: Bacteroides finegoldii DSM 17565
5 reactions and 20 genes.

1. b-galactosidase, EC 3.2.1.108, 3.2.1.23
   Water + Lactose → D-Galactose + D-glucose  (cytosol)
   Genes: 483215.6.peg.127 or 483215.6.peg.1297 or (483215.6.peg.1309 and 483215.6.peg.1310) or 483215.6.peg.1951 or (483215.6.peg.1956 and 483215.6.peg.1957) or 483215.6.peg.1959 or 483215.6.peg.2207 or (483215.6.peg.2825 and 483215.6.peg.3818) or (483215.6.peg.2832 and 483215.6.peg.3116) or 483215.6.peg.2992 or 483215.6.peg.3068

2. Galactokinase
   ATP + D-Galactose → ADP + (2R,3R,4S,5R,6R)-3,4,5-trihydroxy-6-(hydroxymethyl)oxan-2-yl phosphate + proton  (cytosol)
   Genes: 483215.6.peg.2224

3. UDPglucose-Hexose-1-Phosphate Uridylyltransferase, EC 2.7.7.12
   (2R,3R,4S,5R,6R)-3,4,5-trihydroxy-6-(hydroxymethyl)oxan-2-yl phosphate + UDPglucose ⇌ D-Glucose 1-phosphate + UDP-D-galactose(2-)  (cytosol)

4. UTP-glucose-1-phosphate uridylyltransferase (irreversible), EC 2.7.7.64, 2.7.7.9
   D-Glucose 1-phosphate + proton + UTP → Diphosphate + UDPglucose  (cytosol)

5. UDPglucose 4-Epimerase, EC 5.1.3.2
   UDPglucose ⇌ UDP-D-galactose(2-)  (cytosol)
   Genes: 483215.6.peg.1794 or 483215.6.peg.1811 or 483215.6.peg.2793 or 483215.6.peg.3155

Genes: 483215.6.peg.2224, 483215.6.peg.127, 483215.6.peg.1297, 483215.6.peg.1309, 483215.6.peg.1310, 483215.6.peg.1951, 483215.6.peg.1956, 483215.6.peg.1957, 483215.6.peg.1959, 483215.6.peg.2207, 483215.6.peg.2825, 483215.6.peg.3818, 483215.6.peg.2832, 483215.6.peg.3116, 483215.6.peg.2992, 483215.6.peg.3068, 483215.6.peg.1794, 483215.6.peg.1811, 483215.6.peg.2793, 483215.6.peg.3155